# Biosynthesis of secondary metabolites - Poecilia mexicana (shortfin molly) (part 3 of 3)
KEGG pathway pmei01110
Organism: Poecilia mexicana (shortfin molly) (Eukaryotes > Animals > Fishes > other Teleostei)
Derived from the reference map by orthology, which does not show that the pathway is active here.

Further reactions:
- 2-Oxoadipate <=> Glutaryl-CoA. 2-Oxoadipate + CoA + NAD+ <=> Glutaryl-CoA + CO2 + NADH + H+ (R01933, EC 1.2.1.-). Catalysed by dihydrolipoyl dehydrogenase: dld; 2-oxoglutarate dehydrogenase E2 component (dihydrolipoamide succinyltransferase): dlst, 106920007; 2-oxoadipate dehydrogenase E1 component: dhtkd1 (106928901).
- Glutaryl-CoA <=> Crotonoyl-CoA. Glutaryl-CoA + Electron-transferring flavoprotein <=> Crotonoyl-CoA + Reduced electron-transferring flavoprotein + CO2 (R02488, EC 1.3.8.6). Catalysed by glutaryl-CoA dehydrogenase: gcdhb (106931918).
- L-2-Aminoadipate 6-semialdehyde <=> N6-(L-1,3-Dicarboxypropyl)-L-lysine. N6-(L-1,3-Dicarboxypropyl)-L-lysine + NAD+ + H2O <=> L-Glutamate + L-2-Aminoadipate 6-semialdehyde + NADH + H+ (R02313, EC 1.5.1.9). Catalysed by alpha-aminoadipic semialdehyde synthase: aass (106934269).
- N6-(L-1,3-Dicarboxypropyl)-L-lysine <=> L-Lysine. N6-(L-1,3-Dicarboxypropyl)-L-lysine + NADP+ + H2O <=> L-Lysine + 2-Oxoglutarate + NADPH + H+ (R00716, EC 1.5.1.8). Catalysed by alpha-aminoadipic semialdehyde synthase: aass.
- L-2-Aminoadipate <=> L-2-Aminoadipate 6-semialdehyde. L-2-Aminoadipate 6-semialdehyde + NAD+ + H2O <=> L-2-Aminoadipate + NADH + H+ (R03102, EC 1.2.1.31). Catalysed by aldehyde dehydrogenase family 7 member A1: aldh7a1.
- L-2-Aminoadipate <=> L-2-Aminoadipate 6-semialdehyde. L-2-Aminoadipate 6-semialdehyde + NADP+ + H2O <=> L-2-Aminoadipate + NADPH + H+ (R03103, EC 1.2.1.31). Catalysed by aldehyde dehydrogenase family 7 member A1: aldh7a1.
- Cephalosporin C <=> (7R)-7-(5-Carboxy-5-oxopentanoyl)aminocephalosporinate. Cephalosporin C + H2O + Oxygen <=> (7R)-7-(5-Carboxy-5-oxopentanoyl)aminocephalosporinate + Ammonia + Hydrogen peroxide (R07400, EC 1.4.3.3). Catalysed by D-amino-acid oxidase: dao (106918200).
- S-Adenosyl-L-methionine <=> S-Adenosylmethioninamine. S-Adenosyl-L-methionine + H+ <=> S-Adenosylmethioninamine + CO2 (R00178, EC 4.1.1.50). Catalysed by S-adenosylmethionine decarboxylase: amd1 (106932120).
- L-Arginine <=> Urea + L-Ornithine. L-Arginine + H2O <=> L-Ornithine + Urea (R00551, EC 3.5.3.1). Catalysed by arginase: arg2 (106922438), arg1 (106924755).
- L-Arginine <=> L-Citrulline. 2 L-Arginine + 4 Oxygen + 3 NADPH + 3 H+ <=> 2 Nitric oxide + 2 L-Citrulline + 3 NADP+ + 4 H2O (R00557, EC 1.14.13.39). Catalysed by nitric-oxide synthase, brain: nos1 (106919449).
- Propanoyl-CoA <=> (S)-Methylmalonyl-CoA. ATP + Propanoyl-CoA + HCO3- <=> ADP + Orthophosphate + (S)-Methylmalonyl-CoA (R01859, EC 6.4.1.3). Catalysed by propionyl-CoA carboxylase alpha subunit: pcca (106920223); propionyl-CoA carboxylase beta subunit: pccb (106912615).
- Isocitrate <=> 2-Oxoglutarate. Isocitrate + NAD+ <=> 2-Oxoglutarate + CO2 + NADH + H+ (R00709, EC 1.1.1.41). Catalysed by isocitrate dehydrogenase (NAD+): 106905448, idh3g (106914953), idh3a (106926795), idh3b (106927197).
- Isocitrate <=> Oxalosuccinate. Isocitrate + NADP+ <=> Oxalosuccinate + NADPH + H+ (R01899, EC 1.1.1.42). Catalysed by isocitrate dehydrogenase: idh1 (106917647), idh2 (106921438), 106931419.
- Oxalosuccinate <=> 2-Oxoglutarate. Oxalosuccinate <=> 2-Oxoglutarate + CO2 (R00268, EC 1.1.1.42). Catalysed by isocitrate dehydrogenase: idh1, idh2, 106931419.
- (S)-Malate <=> Fumarate. (S)-Malate <=> Fumarate + H2O (R01082, EC 4.2.1.2). Catalysed by fumarate hydratase, class II: fh (106930488).
- D-Glucose 1-phosphate <=> alpha-D-Glucose 6-phosphate (R00959, EC 5.4.2.2). Catalysed by phosphoglucomutase: pgm1 (106919412), 106922839; phosphoglucomutase / phosphopentomutase: pgm2 (106914236).
- alpha-D-Glucose 6-phosphate <=> beta-D-Glucose 6-phosphate (R02739, EC 5.3.1.9). Catalysed by glucose-6-phosphate isomerase: gpia (106907116), gpib (106927344).
- beta-D-Glucose 6-phosphate <=> D-Glucono-1,5-lactone 6-phosphate. beta-D-Glucose 6-phosphate + NADP+ <=> D-Glucono-1,5-lactone 6-phosphate + NADPH + H+ (R02736, EC 1.1.1.363, 1.1.1.49). Catalysed by glucose-6-phosphate 1-dehydrogenase: g6pd (106914732), 106914964; hexose-6-phosphate dehydrogenase: h6pd (106916317).
- D-Glucono-1,5-lactone 6-phosphate <=> 6-Phospho-D-gluconate. D-Glucono-1,5-lactone 6-phosphate + H2O <=> 6-Phospho-D-gluconate (R02035, EC 3.1.1.31). Catalysed by 6-phosphogluconolactonase: pgls (106915634); hexose-6-phosphate dehydrogenase: h6pd.
- 6-Phospho-D-gluconate <=> D-Ribulose 5-phosphate. 6-Phospho-D-gluconate + NADP+ <=> D-Ribulose 5-phosphate + CO2 + NADPH + H+ (R01528, EC 1.1.1.44). Catalysed by 6-phosphogluconate dehydrogenase: pgd (106931271).
- 6-Phospho-D-gluconate <=> D-Ribulose 5-phosphate. 6-Phospho-D-gluconate + NAD+ <=> D-Ribulose 5-phosphate + CO2 + NADH + H+ (R10221, EC 1.1.1.343). Catalysed by 6-phosphogluconate dehydrogenase: pgd.
- beta-D-Glucose 6-phosphate <=> D-Glucono-1,5-lactone 6-phosphate. beta-D-Glucose 6-phosphate + NAD+ <=> D-Glucono-1,5-lactone 6-phosphate + NADH + H+ (R10907, EC 1.1.1.363). Catalysed by glucose-6-phosphate 1-dehydrogenase: g6pd, 106914964.
- alpha-D-Glucose 6-phosphate <=> beta-D-Fructose 6-phosphate (R02740, EC 5.3.1.9). Catalysed by glucose-6-phosphate isomerase: gpia, gpib.
- alpha-D-Glucose 6-phosphate <=> D-Fructose 6-phosphate (R13199, EC 5.3.1.9). Catalysed by glucose-6-phosphate isomerase: gpia, gpib.
- D-Glucose 1-phosphate <=> D-Glucose 6-phosphate (R08639, EC 5.4.2.2). Catalysed by phosphoglucomutase: pgm1, 106922839.
- D-Glucose 6-phosphate <=> D-Glucose. ATP + D-Glucose <=> ADP + D-Glucose 6-phosphate (R00299, EC 2.7.1.1, 2.7.1.2). Catalysed by hexokinase: hk2 (106908927), 106909426, 106909850, 106922776, 106922777, 106930240; glucokinase: gck (106929044).
- D-Glucono-1,5-lactone <=> D-Gluconic acid. D-Glucono-1,5-lactone + H2O <=> D-Gluconic acid (R01519, EC 3.1.1.17). Catalysed by gluconolactonase: rgn (106928022).
- D-Gluconic acid <=> 6-Phospho-D-gluconate. ATP + D-Gluconic acid <=> ADP + 6-Phospho-D-gluconate (R01737, EC 2.7.1.12). Catalysed by gluconokinase: idnk (106923101).
- D-Glucose 6-phosphate <=> D-Glucose. D-Glucose 6-phosphate + H2O <=> D-Glucose + Orthophosphate (R00303, EC 3.1.3.9). Catalysed by glucose-6-phosphatase: g6pc3 (106919510), g6pc2 (106926444), g6pc1a.2 (106933898), g6pc1a.1 (106933899).
- D-Glucose 6-phosphate <=> D-Fructose 6-phosphate (R00771, EC 5.3.1.9). Catalysed by glucose-6-phosphate isomerase: gpia, gpib.
- D-Glucose 6-phosphate <=> 1D-myo-Inositol 3-phosphate (R07324, EC 5.5.1.4). Catalysed by myo-inositol-1-phosphate synthase: isyna1 (106922803).
- 1D-myo-Inositol 3-phosphate <=> myo-Inositol. 1D-myo-Inositol 3-phosphate + H2O <=> myo-Inositol + Orthophosphate (R01187, EC 3.1.3.25). Catalysed by myo-inositol-1(or 4)-monophosphatase: 106912688, impa2 (106912812), 106921414.
- Starch <=> D-Glucose 1-phosphate. Starch + Orthophosphate <=> Amylose + D-Glucose 1-phosphate (R02111, EC 2.4.1.1). Catalysed by glycogen phosphorylase: 106918387, pygma (106921555), pygl (106922070).
- Starch <=> Maltose + Dextrin. Starch <=> Dextrin + Maltose (R02112, EC 3.2.1.1). Catalysed by alpha-amylase: amy2a (106925804), 106925805, 106925806.
- Maltodextrin <=> Maltose. Maltodextrin + H2O <=> Maltose (R11262, EC 3.2.1.1). Catalysed by alpha-amylase: amy2a, 106925805, 106925806.
- alpha,alpha-Trehalose <=> D-Glucose. alpha,alpha-Trehalose + H2O <=> 2 D-Glucose (R00010, EC 3.2.1.28). Catalysed by alpha,alpha-trehalase: treh (106932035).
- Succinate <=> Succinyl-CoA. GTP + Succinate + CoA <=> GDP + Orthophosphate + Succinyl-CoA (R00432, EC 6.2.1.4). Catalysed by succinyl-CoA synthetase alpha subunit: suclg1 (106928941); succinyl-CoA synthetase beta subunit: suclg2 (106903442), sucla2 (106927238).
- Succinate <=> Succinyl-CoA. ITP + Succinate + CoA <=> IDP + Orthophosphate + Succinyl-CoA (R00727, EC 6.2.1.4). Catalysed by succinyl-CoA synthetase alpha subunit: suclg1; succinyl-CoA synthetase beta subunit: suclg2, sucla2.
- Succinate <=> Fumarate. Quinone + Succinate <=> Hydroquinone + Fumarate (R02164, EC 1.3.5.1). Catalysed by succinate dehydrogenase (ubiquinone) flavoprotein subunit: sdha (106928709); succinate dehydrogenase (ubiquinone) iron-sulfur subunit: 106928075, sdhb (106929635); succinate dehydrogenase (ubiquinone) cytochrome b560 subunit: sdhc (106933344); succinate dehydrogenase (ubiquinone) membrane anchor subunit: sdhd (106911402).
- L-Threonine <=> Glycine. L-Threonine <=> Glycine + Acetaldehyde (R00751, EC 4.1.2.48). Catalysed by threonine aldolase: tha1 (106927483).
- L-Threonine <=> 2-Oxobutanoate. L-Threonine <=> 2-Oxobutanoate + Ammonia (R00996, EC 4.3.1.19). Catalysed by threonine dehydratase: 106909290; L-serine/L-threonine ammonia-lyase: sdsl, sds.
- Fe-coproporphyrin III <=> Coproporphyrin III. Fe-coproporphyrin III + 2 H+ <=> Coproporphyrin III + Fe2+ (R11329, EC 4.99.1.9). Catalysed by protoporphyrin/coproporphyrin ferrochelatase: fech.
- Aminofructose 6-phosphate <=> Iminoerythrose 4-phosphate. Aminofructose 6-phosphate + D-Ribose 5-phosphate <=> Iminoerythrose 4-phosphate + Sedoheptulose 7-phosphate (R06590, EC 2.2.1.1). Catalysed by transketolase: tkta, tkt, tktb.
- Cadaverine <=> 5-Aminopentanal. Cadaverine + H2O + Oxygen <=> 5-Aminopentanal + Ammonia + Hydrogen peroxide (R06740, EC 1.4.3.21). Catalysed by primary-amine oxidase: aoc2.
- AMP <=> ADP. ADP + H2O <=> AMP + Orthophosphate (R00122, EC 3.6.1.5). Catalysed by apyrase: entpd1, entpd3.
- AMP <=> ADP. ATP + AMP <=> 2 ADP (R00127, EC 2.7.4.3). Catalysed by adenylate kinase: ak1 (106905844), 106907929, 106910218, 106911280, ak4 (106921190), ak5 (106922375), ak7b (106926853), ak2 (106927584), ak8 (106932570); adenylate kinase: ak6 (106904634); adenylate/nucleoside-diphosphate kinase: ak9.
- AMP <=> IMP. AMP + H2O <=> IMP + Ammonia (R00181, EC 3.5.4.6). Catalysed by AMP deaminase: ampd1 (106908221), ampd2b (106918513), ampd3b (106920729), ampd3a (106923851), 106928190.
- IMP <=> 1-(5'-Phosphoribosyl)-5-formamido-4-imidazolecarboxamide. IMP + H2O <=> 1-(5'-Phosphoribosyl)-5-formamido-4-imidazolecarboxamide (R01127, EC 3.5.4.10). Catalysed by phosphoribosylaminoimidazolecarboxamide formyltransferase / IMP cyclohydrolase: atic (106914613).
- IMP <=> Xanthosine 5'-phosphate. IMP + NAD+ + H2O <=> Xanthosine 5'-phosphate + NADH + H+ (R01130, EC 1.1.1.205). Catalysed by IMP dehydrogenase: impdh1a (106906359), impdh1b (106918883), impdh2 (106933523).
- Xanthosine 5'-phosphate <=> Xanthine. Xanthosine 5'-phosphate + Diphosphate <=> Xanthine + 5-Phospho-alpha-D-ribose 1-diphosphate (R02142, EC 2.4.2.8). Catalysed by hypoxanthine phosphoribosyltransferase: hprt1 (106917721), hprt1l (106926598).
- Xanthosine 5'-phosphate <=> Xanthosine. Xanthosine 5'-phosphate + H2O <=> Xanthosine + Orthophosphate (R02719, EC 3.1.3.5). Catalysed by 5'-nucleotidase: nt5c2b (106903502), 106908501, nt5c1bb (106911326), 106913894, nt5c2a (106916525), nt5c1aa (106924614), nt5c2l1 (106927962), nt5m (106932507); 5'-nucleotidase: nt5e (106906140).
- Xanthosine <=> Xanthine. Xanthosine + Orthophosphate <=> Xanthine + alpha-D-Ribose 1-phosphate (R02297, EC 2.4.2.1). Catalysed by purine-nucleoside phosphorylase: pnp5a (106910169), 106911969, pnp6 (106926064), pnp4a (106928623), 106931213, pnp4b (106932700).
- AMP <=> ADP. Nucleoside triphosphate + AMP <=> NDP + ADP (R00333, EC 2.7.4.10). Catalysed by nucleoside-triphosphate--adenylate kinase: ak3 (106918324).
- L-Asparagine <=> L-Aspartate. L-Asparagine + H2O <=> L-Aspartate + Ammonia (R00485, EC 3.5.1.1). Catalysed by L-asparaginase / beta-aspartyl-peptidase: 106911446, asrgl1 (106916175).
- Sulfate <=> Adenylyl sulfate. ATP + Sulfate <=> Diphosphate + Adenylyl sulfate (R00529, EC 2.7.7.4). Catalysed by 3'-phosphoadenosine 5'-phosphosulfate synthase: 106929125, papss1 (106930853).
- L-Asparagine <=> L-Aspartate. ATP + L-Aspartate + L-Glutamine + H2O <=> AMP + Diphosphate + L-Asparagine + L-Glutamate (R00578, EC 6.3.5.4). Catalysed by asparagine synthase (glutamine-hydrolysing): asns (106921153).
- N-Acetylornithine <=> L-Ornithine. N-Acetylornithine + H2O <=> Acetate + L-Ornithine (R00669, EC 3.5.1.14). Catalysed by aminoacylase: acy1 (106914943).
- (S)-Lactate <=> Pyruvate. (S)-Lactate + NAD+ <=> Pyruvate + NADH + H+ (R00703, EC 1.1.1.27). Catalysed by L-lactate dehydrogenase: ldhba (106910616), ldha (106917341), ldhbb (106929038).
- Ethanol <=> Acetaldehyde. Ethanol + NADP+ <=> Acetaldehyde + NADPH + H+ (R00746, EC 1.1.1.2). Catalysed by alcohol dehydrogenase (NADP+): akr1a1b (106909878), akr1a1a (106920921).
- Ethanol <=> Acetaldehyde. Ethanol + NAD+ <=> Acetaldehyde + NADH + H+ (R00754, EC 1.1.1.1). Catalysed by S-(hydroxymethyl)glutathione dehydrogenase / alcohol dehydrogenase: 106907857, 106907858, 106907859, 106924986, adh5 (106924987).
- 5-Phosphoribosylamine <=> 5-Phospho-alpha-D-ribose 1-diphosphate. 5-Phosphoribosylamine + Diphosphate + L-Glutamate <=> L-Glutamine + 5-Phospho-alpha-D-ribose 1-diphosphate + H2O (R01072, EC 2.4.2.14). Catalysed by amidophosphoribosyltransferase: ppat (106919642).
- L-Leucine <=> 4-Methyl-2-oxopentanoate. L-Leucine + 2-Oxoglutarate <=> 4-Methyl-2-oxopentanoate + L-Glutamate (R01090, EC 2.6.1.42). Catalysed by branched-chain amino acid aminotransferase: bcat2, bcat1.
- Butanoyl-CoA <=> Crotonoyl-CoA. Butanoyl-CoA + FAD <=> FADH2 + Crotonoyl-CoA (R01175, EC 1.3.3.6, 1.3.8.1, 1.3.8.7). Catalysed by acyl-CoA oxidase: acox3, acox1; butyryl-CoA dehydrogenase: acads (106926033); acyl-CoA dehydrogenase: acadm (106908580); short-chain 2-methylacyl-CoA dehydrogenase: acadsb (106922409).
- alpha-D-Glucose <=> beta-D-Glucose (R01602, EC 5.1.3.3). Catalysed by aldose 1-epimerase: galm (106920229).
- beta-D-Glucose <=> beta-D-Glucose 6-phosphate. ATP + beta-D-Glucose <=> ADP + beta-D-Glucose 6-phosphate (R01600, EC 2.7.1.1, 2.7.1.2). Catalysed by hexokinase: hk2, 106909426, 106909850, 106922776, 106922777, 106930240; glucokinase: gck.
- beta-D-Glucose <=> beta-D-Glucose 6-phosphate. beta-D-Glucose + ADP <=> beta-D-Glucose 6-phosphate + AMP (R09086, EC 2.7.1.147). Catalysed by ADP-dependent glucokinase: adpgk2 (106906466), adpgk (106925956).
- alpha-D-Glucose <=> alpha-D-Glucose 6-phosphate. ATP + alpha-D-Glucose <=> ADP + alpha-D-Glucose 6-phosphate (R01786, EC 2.7.1.1, 2.7.1.2). Catalysed by hexokinase: hk2, 106909426, 106909850, 106922776, 106922777, 106930240; glucokinase: gck.
- (S)-3-Hydroxybutanoyl-CoA <=> Acetoacetyl-CoA. (S)-3-Hydroxybutanoyl-CoA + NAD+ <=> Acetoacetyl-CoA + NADH + H+ (R01975, EC 1.1.1.35). Catalysed by 3-hydroxyacyl-CoA dehydrogenase: hadh (106930851); enoyl-CoA hydratase / 3-hydroxyacyl-CoA dehydrogenase / 3,2-trans-enoyl-CoA isomerase: ehhadh (106933048).
- 2-Hexaprenyl-3-methyl-5-hydroxy-6-methoxy-1,4-benzoquinone <=> Ubiquinone-6. 2-Hexaprenyl-3-methyl-5-hydroxy-6-methoxy-1,4-benzoquinone + S-Adenosyl-L-methionine <=> Ubiquinone-6 + S-Adenosyl-L-homocysteine (R02175, EC 2.1.1.64). Catalysed by polyprenyldihydroxybenzoate methyltransferase / 3-demethylubiquinol 3-O-methyltransferase: coq3.
- Bilirubin <=> Bilirubin beta-diglucuronide. 2 UDP-glucuronate + Bilirubin <=> 2 UDP + Bilirubin beta-diglucuronide (R02389, EC 2.4.1.17). Catalysed by glucuronosyltransferase: 106904862, 106915931, 106915932, 106922147, 106922148, 106922669, 106922670, ugt2b3 (106922672), 106929663, 106931022, 106931023, 106931024, 106932353, 106932645, 106933535.
- Bilirubin beta-diglucuronide <=> D-Urobilinogen. Bilirubin beta-diglucuronide + 2 H2O + 3 Reduced acceptor <=> D-Urobilinogen + 2 D-Glucuronate + 3 Acceptor (R04979, EC 3.2.1.31). Catalysed by beta-glucuronidase: gusb (106911592).
- Bilirubin <=> Biliverdin. Bilirubin + NAD+ <=> Biliverdin + NADH + H+ (R02391, EC 1.3.1.24). Catalysed by biliverdin reductase: blvra (106912489); biliverdin reductase / flavin reductase: blvrb (106921476).
- Bilirubin <=> Biliverdin. Bilirubin + NADP+ <=> Biliverdin + NADPH + H+ (R02393, EC 1.3.1.24). Catalysed by biliverdin reductase: blvra; biliverdin reductase / flavin reductase: blvrb.
- Prunasin <=> Mandelonitrile. Prunasin + H2O <=> Mandelonitrile + D-Glucose (R02558, EC 3.2.1.21). Catalysed by beta-glucosidase: gba3.
- Long-chain acyl-CoA <=> Long-chain fatty acid. Long-chain acyl-CoA + H2O <=> Long-chain fatty acid + CoA (R09450, EC 3.1.2.2). Catalysed by acyl-coenzyme A thioesterase 1/2/4: 106911550, 106922697, 106934326, 106934327; acyl-coenzyme A thioesterase THEM4: them4 (106916281); acyl-coenzyme A thioesterase 7: acot7 (106915561).
- Long-chain acyl-CoA <=> Long-chain alcohol. Long-chain acyl-CoA + 2 NADPH + 2 H+ <=> Long-chain alcohol + 2 NADP+ + CoA (R10104, EC 1.2.1.84). Catalysed by alcohol-forming fatty acyl-CoA reductase: 106924675, far1 (106926051).
- Prunasin <=> Amygdalin. Prunasin + D-Glucose <=> Amygdalin + H2O (R02985, EC 3.2.1.21). Catalysed by beta-glucosidase: gba3.
- (S)-3-Hydroxybutanoyl-CoA <=> Crotonoyl-CoA. (S)-3-Hydroxybutanoyl-CoA <=> Crotonoyl-CoA + H2O (R03026, EC 4.2.1.17). Catalysed by enoyl-CoA hydratase: echs1 (106915144); enoyl-CoA hydratase / 3-hydroxyacyl-CoA dehydrogenase / 3,2-trans-enoyl-CoA isomerase: ehhadh; enoyl-CoA hydratase / long-chain 3-hydroxyacyl-CoA dehydrogenase: hadhab (106927681).
- (S)-2-Methylbutanoyl-CoA <=> 2-Methylbut-2-enoyl-CoA. (S)-2-Methylbutanoyl-CoA + Acceptor <=> 2-Methylbut-2-enoyl-CoA + Reduced acceptor (R03172, EC 1.3.8.1, 1.3.8.5, 1.3.8.7). Catalysed by butyryl-CoA dehydrogenase: acads; acyl-CoA dehydrogenase: acadm; short-chain 2-methylacyl-CoA dehydrogenase: acadsb.
- Links (S)-2-Methylbutanoyl-CoA and CoA. (S)-2-Methylbutanoyl-CoA + Enzyme N6-(dihydrolipoyl)lysine <=> CoA + [Dihydrolipoyllysine-residue (2-methylpropanoyl)transferase] S-(2-methylbutanoyl)dihydrolipoyllysine (R03174, EC 2.3.1.168). Catalysed by 2-oxoisovalerate dehydrogenase E2 component (dihydrolipoyl transacylase): dbt (106903334).
- Lathosterol <=> 5alpha-Cholest-8-en-3beta-ol (R03353, EC 5.3.3.5). Catalysed by cholestenol Delta-isomerase: ebp.
- Calcidiol <=> Vitamin D3. Calcidiol + [Oxidized NADPH---hemoprotein reductase] + H2O <=> Vitamin D3 + [Reduced NADPH---hemoprotein reductase] + Oxygen (R03611, EC 1.14.14.24). Catalysed by vitamin D 25-hydroxylase: cyp2r1 (106921706).
- 5-Phosphoribosylamine <=> 5'-Phosphoribosylglycinamide. ATP + 5-Phosphoribosylamine + Glycine <=> ADP + Orthophosphate + 5'-Phosphoribosylglycinamide (R04144, EC 6.3.4.13). Catalysed by phosphoribosylamine--glycine ligase / phosphoribosylglycinamide formyltransferase / phosphoribosylformylglycinamidine cyclo-ligase: gart (106910957).
- 5'-Phosphoribosylglycinamide <=> 5'-Phosphoribosyl-N-formylglycinamide. 10-Formyltetrahydrofolate + 5'-Phosphoribosylglycinamide <=> Tetrahydrofolate + 5'-Phosphoribosyl-N-formylglycinamide (R04325, EC 2.1.2.2). Catalysed by phosphoribosylamine--glycine ligase / phosphoribosylglycinamide formyltransferase / phosphoribosylformylglycinamidine cyclo-ligase: gart.
- 5'-Phosphoribosyl-N-formylglycinamide <=> 2-(Formamido)-N1-(5'-phosphoribosyl)acetamidine. ATP + 5'-Phosphoribosyl-N-formylglycinamide + L-Glutamine + H2O <=> ADP + Orthophosphate + 2-(Formamido)-N1-(5'-phosphoribosyl)acetamidine + L-Glutamate (R04463, EC 6.3.5.3). Catalysed by phosphoribosylformylglycinamidine synthase: pfas (106920685).
- 2-(Formamido)-N1-(5'-phosphoribosyl)acetamidine <=> Aminoimidazole ribotide. ATP + 2-(Formamido)-N1-(5'-phosphoribosyl)acetamidine <=> ADP + Orthophosphate + Aminoimidazole ribotide (R04208, EC 6.3.3.1). Catalysed by phosphoribosylamine--glycine ligase / phosphoribosylglycinamide formyltransferase / phosphoribosylformylglycinamidine cyclo-ligase: gart.
- 1-(5'-Phosphoribosyl)-5-amino-4-(N-succinocarboxamide)-imidazole <=> 1-(5'-Phosphoribosyl)-5-amino-4-imidazolecarboxamide. 1-(5'-Phosphoribosyl)-5-amino-4-(N-succinocarboxamide)-imidazole <=> Fumarate + 1-(5'-Phosphoribosyl)-5-amino-4-imidazolecarboxamide (R04559, EC 4.3.2.2). Catalysed by adenylosuccinate lyase: adsl (106907815).
- 1-(5'-Phosphoribosyl)-5-amino-4-imidazolecarboxamide <=> 1-(5'-Phosphoribosyl)-5-formamido-4-imidazolecarboxamide. 10-Formyltetrahydrofolate + 1-(5'-Phosphoribosyl)-5-amino-4-imidazolecarboxamide <=> Tetrahydrofolate + 1-(5'-Phosphoribosyl)-5-formamido-4-imidazolecarboxamide (R04560, EC 2.1.2.3). Catalysed by phosphoribosylaminoimidazolecarboxamide formyltransferase / IMP cyclohydrolase: atic.
- (2S,3S)-3-Hydroxy-2-methylbutanoyl-CoA <=> 2-Methylacetoacetyl-CoA. (2S,3S)-3-Hydroxy-2-methylbutanoyl-CoA + NAD+ <=> 2-Methylacetoacetyl-CoA + NADH + H+ (R04203, EC 1.1.1.178, 1.1.1.35). Catalysed by 3-hydroxyacyl-CoA dehydrogenase: hadh; enoyl-CoA hydratase / 3-hydroxyacyl-CoA dehydrogenase / 3,2-trans-enoyl-CoA isomerase: ehhadh; 3-hydroxyacyl-CoA dehydrogenase / 3-hydroxy-2-methylbutyryl-CoA dehydrogenase: hsd17b10 (106932965).
- (2S,3S)-3-Hydroxy-2-methylbutanoyl-CoA <=> 2-Methylbut-2-enoyl-CoA. (2S,3S)-3-Hydroxy-2-methylbutanoyl-CoA <=> 2-Methylbut-2-enoyl-CoA + H2O (R04204, EC 4.2.1.17). Catalysed by enoyl-CoA hydratase: echs1; enoyl-CoA hydratase / 3-hydroxyacyl-CoA dehydrogenase / 3,2-trans-enoyl-CoA isomerase: ehhadh; enoyl-CoA hydratase / long-chain 3-hydroxyacyl-CoA dehydrogenase: hadhab.
- Lathosterol <=> 7-Dehydrocholesterol. Lathosterol + 2 Ferrocytochrome b5 + Oxygen + 2 H+ <=> 7-Dehydrocholesterol + 2 Ferricytochrome b5 + 2 H2O (R07215, EC 1.14.19.20). Catalysed by Delta7-sterol 5-desaturase: sc5d.
- 1,7-Dimethylxanthine <=> 5-Acetylamino-6-formylamino-3-methyluracil (R07940, EC 2.3.1.5). Catalysed by arylamine N-acetyltransferase: nat1 (106927342).
- 1,7-Dimethylxanthine <=> 1,7-Dimethyluric acid. 1,7-Dimethylxanthine + Oxygen + H2O <=> 1,7-Dimethyluric acid + Hydrogen peroxide (R07977, EC 1.17.3.2). Catalysed by xanthine dehydrogenase/oxidase: xdh (106910105).
- alpha-D-Glucose <=> alpha-D-Glucose 6-phosphate. alpha-D-Glucose + ADP <=> alpha-D-Glucose 6-phosphate + AMP (R09085, EC 2.7.1.147). Catalysed by ADP-dependent glucokinase: adpgk2, adpgk.
- Very-long-chain (3R)-3-hydroxyacyl-CoA <=> Very-long-chain 3-oxoacyl-CoA. Very-long-chain (3R)-3-hydroxyacyl-CoA + NADP+ <=> Very-long-chain 3-oxoacyl-CoA + NADPH + H+ (R10826, EC 1.1.1.330). Catalysed by 17beta-estradiol 17-dehydrogenase / very-long-chain 3-oxoacyl-CoA reductase: hsd17b12a (106904443), 106904793, hsd17b12b (106905847).
- Very-long-chain (3R)-3-hydroxyacyl-CoA <=> Very-long-chain trans-2,3-dehydroacyl-CoA. Very-long-chain (3R)-3-hydroxyacyl-CoA <=> Very-long-chain trans-2,3-dehydroacyl-CoA + H2O (R10827, EC 4.2.1.134). Catalysed by very-long-chain (3R)-3-hydroxyacyl-CoA dehydratase: hacd4 (106904082), hacd1 (106915375), 106924060, hacd2 (106925849), hacd3 (106927160).
- Very-long-chain trans-2,3-dehydroacyl-CoA <=> Very-long-chain acyl-CoA. Very-long-chain acyl-CoA + NADP+ <=> Very-long-chain trans-2,3-dehydroacyl-CoA + NADPH + H+ (R10828, EC 1.3.1.93). Catalysed by very-long-chain enoyl-CoA reductase: tecrl2a (106914552), tecrb (106922055), tecra (106932487).
- UDP-glucose <=> D-Glucose 1-phosphate. UDP-glucose + H2O <=> UMP + D-Glucose 1-phosphate (R00287, EC 3.6.1.9). Catalysed by ectonucleotide pyrophosphatase/phosphodiesterase family member 1/3: enpp1 (106908871), 106919939, 106924993.
- UDP-glucose <=> D-Glucose 1-phosphate. UTP + D-Glucose 1-phosphate <=> Diphosphate + UDP-glucose (R00289, EC 2.7.7.9). Catalysed by UTP--glucose-1-phosphate uridylyltransferase: ugp2b (106913607), 106927295.
- UDP-glucose <=> Amylose. UDP-glucose + Amylose <=> UDP + Amylose (R00292, EC 2.4.1.11). Catalysed by glycogen synthase: gys2 (106908452), gys1 (106931187); glycogenin: 106913747, gyg2 (106927968), gyg1b (106931583).
- D-Fructose <=> D-Fructose 6-phosphate. ATP + D-Fructose <=> ADP + D-Fructose 6-phosphate (R00760, EC 2.7.1.1). Catalysed by hexokinase: hk2, 106909426, 106909850, 106922776, 106922777, 106930240.
- Sucrose <=> D-Fructose. Sucrose + H2O <=> D-Fructose + D-Glucose (R00801, EC 3.2.1.20). Catalysed by maltase-glucoamylase: si (106917366); lysosomal alpha-glucosidase: gaa (106918766), gaa2 (106928874); neutral alpha-glucosidase C: ganc (106919025).
- (S)-3-Methyl-2-oxopentanoic acid + Enzyme N6-(lipoyl)lysine <=> [Dihydrolipoyllysine-residue (2-methylpropanoyl)transferase] S-(2-methylbutanoyl)dihydrolipoyllysine + CO2 (R04225, EC 1.2.4.4). Catalysed by 2-oxoisovalerate dehydrogenase E1 component subunit alpha: bckdha (106916999); 2-oxoisovalerate dehydrogenase E1 component subunit beta: bckdhb (106929935).
- Episterol + 2 Ferrocytochrome b5 + Oxygen + 2 H+ <=> 5,7,24(28)-Ergostatrienol + 2 Ferricytochrome b5 + 2 H2O (R07505). Catalysed by Delta7-sterol 5-desaturase: sc5d.
- Enzyme N6-(dihydrolipoyl)lysine + NAD+ <=> Enzyme N6-(lipoyl)lysine + NADH + H+ (R07618, EC 1.8.1.4). Catalysed by dihydrolipoyl dehydrogenase: dld.

Other genes on the map:
- pdhx (106929222): dihydrolipoamide dehydrogenase-binding protein of pyruvate dehydrogenase complex [K13997]
- bpnt2 (106931409): inositol monophosphatase 3 [K15759; EC 3.1.3.7]

Modules complete in this genome:
- C10-C20 isoprenoid biosynthesis, non-plant eukaryotes (M00367)
- C5 isoprenoid biosynthesis, mevalonate pathway (M00095)
- Heme biosynthesis, animals and fungi, glycine => heme (M00868)
